One subsystem of Swainston2016 - Reconstruction of human metabolic network (Recon 2.2) (WalhoutLab/eFPA), a genome-scale metabolic model of an organism or community that the file does not name: 736 reactions.

1. DM atp(c)
   ATP(4-) + H2O → ADP(3-) + H+ + phosphate  (cytoplasm)

Boundary reactions, nucleus, leaves the system: 13-cis-oxo-retinoic acid; isotretinoin; dATP(4-); dCTP; dGTP; dTTP(4-); all-trans-4-hydroxyretinoic acid; 4-oxo-retinoic acid; calcitriol; gamma-aminobutyric acid.

Boundary reactions, lysosome, leaves the system: protein-linked asparagine residue (N-glycosylation site); protein-linked serine or threonine residue (O-glycosylation site); protein-linked serine residue (glycosaminoglycan attachment site).

Boundary reactions, cytoplasm, leaves the system: (+)-alpha-tocopherol; alpha-tocotrienol; beta-tocopherol; spermine(4+); gamma-tocopherol; taurine; L-cystine; anthranilate; biotinate; folic acid; nicotinamide; pantothenic acid.

Boundary reactions, Golgi apparatus, leaves the system: Core 5; Core 7; Core 8; GlcNAc-alpha-1,4-Core 2; ((N-acetyl-D-glucosaminyl)5-(alpha-D-mannosyl)2-beta-D-mannosyl-diacetylchitobiosyl)-L-asparagine (protein); T antigen (core 1).

Boundary reactions, mitochondrion, leaves the system: dATP(4-); dCTP; dGTP; dTTP(4-); trans-4-hydroxy-L-proline.

Boundary reactions, endoplasmic reticulum, leaves the system: deacylated-(phosphoethanolaminyl-dimannosyl),(phosphoethanolaminyl)-mannosyl-glucosaminyl-acylphosphatidylinositol; deacylated-glycophosphatidylinositol (GPI)-anchored protein; O-phosphonatoethanaminium(1-); glycophosphatidylinositol (GPI) signal sequence (C-terminal peptide); ({[(mannosyl),(phosphoethanolaminyl)]-dimannosyl},{phosphoethanolaminyl})-mannosyl-glucosaminyl-acylphosphatidylinositol-Protein (M4B); 5(S)-HPETE(1-); phosphatidylethanolamine; palmitoyl-CoA(4-).

Boundary reactions, cytoplasm, both ways: L-citrulline; 5(S)-HPETE(1-).

Boundary reactions, endoplasmic reticulum, both ways: acyl-GPI.

Boundary reactions, extracellular space, both ways: 10-formyltetrahydrofolate(2-); fatty acid 11-cis-retinol; 1-O-all-trans-retinoyl-beta-glucuronic acid; 1-acyl-sn-glycerol 3-phosphate; 1-methylnicotinamide; 24R,25-Dihyoxyvitamin D2; (24R)-24,25-dihydroxycalciol; 2-hydroxy-4-nitrophenolate; 25-Hydroxyvitamin D2; calcidiol; 2-hydroxybutyric acid; 2-methylcitrate(3-); 3,4-dihydroxyphenylethyleneglycol; L-dopa; 3',5'-cyclic GMP(1-); (S)-3-aminoisobutyric acid; (R)-3-aminoisobutyric acid; 1-methyl-4-imidazoleacetic acid; gamma-aminobutyric acid; 4-hydroxydebrisoquin; 4-hydroxyphenylacetate; 4-methylpentanal; 4-hydroxytolbutamide; 4-nitrophenolate; 4-nitrophenyl hydrogen sulfate; 4-pyridoxate; 17beta-hydroxy-5alpha-androstan-3-one; 5alpha-Dihydrotestosterone glucuronide; (6S)-5-formyltetrahydrofolate(2-); 5 hydroxy omeprazole; 5-hydroxy-L-tryptophan; 5-methyltetrahydrofolate(2-); 6beta-hydroxytestosterone; fatty acid 9-cis-retinol; L-arabinitol; acetate; acetoacetate; acetaldehyde; Acetone; alpha-GalNAc-(1->3)-[alpha-Fuc-(1->2)]-beta-Gal-(1->3)-alpha-GalNAc-(1->3)-[alpha-Fuc-(1->2)]-beta-Gal-(1->4)-beta-GlcNAc-(1->3)-beta-Gal-(1->4)-beta-Glc-(1->1')-Cer; Type IIIAb; aldehydo-N-acetyl-D-glucosamine; acetylcholine; adenine; adenosine; ADP(3-); ADP-D-ribose 2'-phosphate(4-); ADP-D-ribose(2-); all-cis-docosa-7,10,13,16-tetraenoic acid; adrenaline; aflatoxin B1; 3alpha-hydroxy-5beta-androstan-17-one 3-glucosiduronic acid; 1-alkyl-sn-glycero-3-phosphocholine; 2-oxoglutarate(2-); beta-alanine; D-alanine; L-alanine; aldosterone; AMP(2-); androsterone; androsterone 3-glucosiduronic acid; antipyrine; alpha-pinene oxide; (+)-alpha-pinene; (20S)-20-hydroxypregn-4-en-3-one; aquacob(III)alamin; L-arabinose; arachidate; arachidonate; L-argininium(1+); L-ascorbate; L-asparagine; D-aspartate(1-); L-aspartate(1-); ATP(4-); (+)-alpha-tocopherol; alpha-tocotrienol; (R)-3-hydroxybutyrate; bis(beta-glucosyluronate)bilirubin; mono(glucosyluronic acid)bilirubin(2-); bilirubin(2-); biocytin; biotinate; butyrate; beta-tocopherol; benzoate; calcium(2+); 3',5'-cyclic AMP(1-); beta-carotene; (-)-trans-carveol; L-cysteinylglycine; choline; Cholate c; cholesterol; chitin; citrate(3-); chloride; (7Z,10Z,13Z,16Z,19Z)-docosapentaenoic acid; CMP(2-); carbon monoxide; carbon dioxide; Coumarin; 2H-1-Benzopyran-2-one; creatine; N-acylsphingosine 1-phosphate(2-); (R)-carnitine; cortisol; corticosterone; (4Z,7Z,10Z,13Z,16Z,19Z)-docosahexaenoate; cytosine; hydrogen cyanide; L-cysteine; cytidine; 2'-deoxyadenosine; diglyceride; (4Z,7Z,10Z,13Z,16Z)-docosa-4,7,10,13,16-pentaenoic acid; 2'-deoxycytidine; debrisoquin; glycochenodeoxycholate; 2'-deoxyguanosine; dehydroascorbide(1-); dehydroepiandrosterone sulfate(1-); dihydrofolate(2-); Digalactosylceramidesulfate; 2'-deoxyinosine; all-cis-icosa-8,11,14-trienoate; edaravone; 2,6 dimethylheptanoyl carnitine; dopaminium(1+); dopamine 3-O-sulfate; 2-deoxy-D-ribose; 2'-deoxyuridine; aflatoxin B1 exo-8,9-epoxide; Ebastine; hydroxylated ebastine; icosatetraenoic acid; elaidate; 17beta-estradiol; 17beta-estradiol 3-glucosiduronic acid; 16-Glucuronide-estriol; Estrone glucuronide; estrone 3-sulfate(1-); ethanol; iron(2+); iron(3+); folic acid; formate; D-fructose; III3Fuc-nLc6Cer; Lea glycolipid; alpha-D-GalNAc-(1->3)-[alpha-L-Fuc-(1->2)]-beta-D-Gal-(1->3)-[alpha-L-Fuc-(1->4)]-beta-D-GlcNAc-(1->3)-beta-D-Gal-(1->4)-beta-D-Glc-(1->1')-Cer.

Boundary reactions, extracellular space, both ways: alpha-Neu5Ac-(2->3)-beta-D-Gal (1->4)-[alpha-L-Fuc-(1->3)]-beta-D-GlcNAc-(1->3)-beta-D-Gal-(1->4)-beta-D-Glc-(1<->1')-Cer; alpha-L-Fuc-(1->2)-beta-D-Gal-(1->4)-[alpha-L-Fuc-(1->3)]-beta-D-GlcNAc-(1->3)-beta-D-Gal-(1->4)-beta-D-Glc-(1->1')-Cer; V3Fuc,III3Fuc-nLc6Cer; (Gal)4 (Glc)1 (GlcNAc)3 (LFuc)3 (Cer)1; (Gal)3 (Glc)1 (GlcNAc)2 (LFuc)3 (Cer)1; Leb glycolipid; Lacto-N-fucopentaosyl III ceramide; (Gal)3 (Glc)1 (GlcNAc)1 (LFuc)2 (Cer)1; fucosyl galactosylgloboside; L-fucose; D-galactose; Gal-GlcNAc-Gal globoside; (Gal)3 (Glc)1 (GlcNAc)1 (LFuc)1 (Cer)1; (Gal)4 (Glc)1 (GlcNAc)2 (LFuc)1 (Cer)1; alpha-D-Gal-(1->3)-beta-D-Gal-(1->4)-[alpha-L-Fuc-(1->3)]-beta-D-GlcNAc-(1->3)-[alpha-D-Gal-(1->3)-beta-D-Gal-(1->4)-[alpha-L-Fuc-(1->3)]-beta-D-GlcNAc-(1->6)]-beta-D-Gal-(1->4)-beta-D-GlcNAc-(1->3)-beta-D-Gal-(1->4)-beta-D-Glc-(1<->1')-Cer; Gal-Gal-Gal-Gal-Gal-Glc-Cer; D-glucosamine; N-acetyl-beta-D-galactosaminyl-(1->3)-alpha-D-galactosyl-(1->4)-beta-D-galactosyl-(1->4)-beta-D-glucosylceramide; glycocholate; GDP(3-); D-glucopyranose; L-glutamine; L-gamma-glutamyl-L-alanine; L-glutamate(1-); glycine; glycine betaine; glycerol; glycerate; glycogen, structure 2 (glycogenin-1,6-{7[1,4-Glc], 4[1,4-Glc]}); glycogen, structure 4 (glycogenin-1,6-{2[1,4-Glc], [1,4-Glc]}); glycogen, structure 5 (glycogenin-2[1,4-Glc]); GMP(2-); guanosine; alpha-Neu5Ac-(2->8)-alpha-Neu5Ac-(2->3)-beta-Gal-(1->3)-beta-GalNAc-(1->4)-[alpha-Neu5Ac-(2->3)]-beta-Gal-(1->4)-beta-Glc-(1<->1')-Cer; glutathione disulfide(2-); glutathionate(1-); GTP(4-); guanine; proton; water; hydrogen peroxide; hyaluronic acid; 3-(4-deoxy-beta-D-gluc-4-enosyluronic acid)-N-acetyl-D-glucosamine; hydrogencarbonate; umbelliferone; palmitate; palmitoleate; hestratriol e; cerotate; L-histidine; histaminium; L-homoserine; margarate; 6-hydroxypaclitaxel; hypoxanthine; iodide; IDP(3-); L-isoleucine; IMP(2-); myo-inositol; inosine; potassium(1+); (R)-lactate; (S)-lactate; lactose; L-cystine; leukotriene A4(1-); leukotriene B4(1-); leukotriene C4(2-); leukotriene D4; leukotriene E4(1-); leukotriene F4; L-leucine; lignocerate; limonene; Lipoate; linoleate; alpha-linolenate; gamma-linolenate; 1-lysophosphatidylcholine; L-lysinium(1+); monoglyceride; maltose; alpha-maltotriose; D-mannose; methanol; L-Metanephrine; L-methionine; methylglyoxal; N-Acetyl-beta-D-glucosaminyl-1,2-alpha-D-mannosyl-1,3-(N-acetyl-beta-D-glucosaminyl-1,2-alpha-D-mannosyl-1,6)-(N-acetyl-beta-D-glucosaminyl-1,4)-beta-D-mannosyl-1,4-N-acetyl-beta-D-glucosaminyl-R; sodium(1+); nicotinic acid; NAD(1-); NADP(3-); nicotinamide; ammonium; nitric oxide; naphthalene; noradrenaline; Sulfate derivative of norepinephrine; (15Z)-tetracosenoate; dioxygen; superoxide; stearate; oleate; octanoate; Omeprazole c; naphthalene 1,2-oxide; ornithine; oxalate(2-); 2-acetyl-1-alkyl-sn-glycero-3-phosphocholine; phosphatidylcholine; phosphatidylethanolamine; Peptidyl-L-lysine; perillyl alcohol; phosphatidylglycerol(1-); N(2)-phenylacetyl-L-glutaminate; L-phenylalanine; ferroheme b; phylloquinone; phytanate; hydrogenphosphate; pantothenic acid; propionate; progesterone; D-proline; L-proline; prostaglandin D2(1-); prostaglandin E1(1-); prostaglandin E2(1-); prostaglandin F2alpha(1-); phosphatidyl-L-serine(1-); pentadecanoic acid; pyridoxaminium(1+); pyridoxal; pyridoxine; pyruvate; D-ribitol; fatty acid retinol; All-trans-Retinol; all-trans-retinol; 11-cis-retinol; all-trans-retinoate; 1-O-all-trans-retinoyl-beta-glucuronic acid; D-ribose; riboflavin; fatty acid anion; sarcosine; selenate; D-serine.

Boundary reactions, extracellular space, both ways: L-serine; (S)-3-sulfonatolactate(2-); sulfate; sphingosylphosphocholine acid; sphinganine 1-phosphate(1-); sphingosine 1-phosphate(1-); serotonin(1+); starch, structure 1 (1,6-{7[1,4-Glc], 4[1,4-Glc]}); starch, structure 2 (1,6-{2[1,4-Glc], [1,4-Glc]}); all-cis-octadeca-6,9,12,15-tetraenoic acid; succinate(2-); sucrose; triglyceride; D-tagatose; taurine; paclitaxel; taurocholate; thiocyanate; taurochenodeoxycholate; (6Z,9Z,12Z,15Z,18Z,21Z)-tetracosahexaenoate; (6Z,9Z,12Z,15Z,18Z)-tetracosapentaenoate; (6S)-5,6,7,8-tetrahydrofolate(2-); thiamine(1+); thiamine(1+) monophosphate(2-); thiamine(1+) triphosphate(4-); L-threonine; thymine; thymidine; L-thyroxine; all-cis-5,8,11,14,17-icosapentaenoate; Tolbutamide c; alpha,alpha-trehalose; 3,3',5-triiodo-L-thyronine; 3,3',5-triiodo-L-thyronine sulfate; L-tryptophan; testosterone; testosterone 17-glucosiduronic acid; thiosulfate(2-); myristate; thromboxane A2(1-); Tyramine O-sulfate; Tyr-194 of apo-glycogenin protein (primer for glycogen synthesis); L-tyrosine; UDP(3-); UMP(2-); uracil; 7,9-dihydro-1H-purine-2,6,8(3H)-trione; Urea; uridine; UTP(4-); trans-vaccenate; L-valine; vitamin D2; calciol; 3-hydroxypalmitic acid; 16-hydroxypalmitate; 19-hydroxytestosterone; cholesterol ester; (24S)-7alpha,24-dihydroxycholesterol; 7alpha,25-dihydroxycholesterol; 7alpha,26-dihydroxycholesterol; aldehydo-D-xylose; xylitol; gamma-tocopherol; 4-ammoniobutanal; aldehydo-N-acetyl-D-mannosamine; 7,8-dihydroneopterin 3'-triphosphate(4-); CTP(4-); dGMP(2-); dGTP; glycerone; glycerone phosphate(2-); dTMP(2-); dTTP(4-); FAD; formaldehyde; alpha-D-glucose 1-phosphate(2-); isomaltose; hydrosulfide; 4-nitrophenyl phosphate(2-); 7,8-dihydroneopterin; 3-keto-beta-D-galactose; Lactose-6P; 3-O-beta-D-galactosyl-sn-glycerol; 3-Ketolactose; gamma-Glutamyl-beta-cyanoalanine; uroporphyrinogen I(8-); coproporphyrinogen I(4-); gamma-Glutamyl-3-aminopropiononitrile; GM2-pool; GM1-pool; ITP(3-); orotate; 5-O-phosphonato-alpha-D-ribofuranosyl diphosphate(5-); 1,4-butanediammonium; pyridoxal 5'-phosphate(2-); spermidine(3+); UDP-D-glucose(2-); nitrite; hydrogensulfite; spermine(4+); prostaglandin H2(1-); prostaglandin I2(1-); diphosphate(3-); CDP(3-); dTDP(3-); 3-cyano-L-alanine; L-citrulline; Lepidimoide; Xanthurenic acid; N,N'-diacetylchitobiose; chenodeoxycholate; taurolithocholate; glycolithocholate; tauroursodeoxycholate; glycoursodeoxycholate; sulfochenodeoxycholate; GM4-pool; dodecanoate; glutathionyl-leuc4; S-(2,4-dinitrophenyl)glutathione; S-glutathionyl-ethacrynic-acid; zinc(2+); lithocholate; ursodeoxycholate; sulfoglycolithocholate(2-); taurolithocholic acid sulfate(2-); 3,3',5'-triiodothyronine; thromboxane B2; 20-HETE(1-); prostaglandin A1(1-); prostaglandin A2; prostaglandin B1; prostaglandin B2; prostaglandin C1(1-); prostaglandin C2; prostaglandin D1; prostaglandin D3; prostaglandin E3; prostaglandin F1alpha; prostaglandin F2beta; prostaglandin G2; malonyl-CoA(5-); icosanoyl-CoA; coenzyme A(4-); 3-oxodocosanoyl-CoA; N-(3-aminopropyl)-4-aminobutanal; hypothiocyanite; maltotetraose; alpha-maltopentaose.

Boundary reactions, extracellular space, both ways: alpha-maltohexaose; maltoheptaose; maltodecaose; maltononaose; cyanosulfurous acid anion; cyanate; 2',3'-cyclic UMP(1-); 3'-UMP(2-); neuromedin N; neuromedin N (1-4); hypochlorous acid; nitryl chloride; D-glucuronate; UDP-D-galactose(2-); N-acylsphingosine; N-acyl-beta-D-galactosylsphingosine; alloxan; CDP-ethanolamine(1-); 12(S)-HPETE(1-); (5Z,9E,14Z)-(8xi,11R,12S)-11,12-epoxy-8-hydroxyicosa-5,9,14-trienoate; 3-hydroxy butyryl carnitine; 3-hydroxydodecanoylcarnitine; 3-hydroxydecanoylcarnitine; 3-hydroxyhexadecenoylcarnitine; 3-hydroxyhexadecanoylcarnitine; 3-hydroxy-isovaleryl carnitine; 3-hydroxyoctadecadienoylcarnitine; 3-hydroxyoctadecanoyl carnitine; 3-hydroxy-octadecenoyl carnitine; 3-hydroxy-tetradecanoyl carnitine; 3-hydroxy tetradecenoyl-7-carnitine; 3-hydroxy trans7,10-hexadecadienoyl carnitine; 3-hydroxy trans5,8tetradecadienoyl carnitine; decenoyl carnitine; O-decanoylcarnitine; O-butanoylcarnitine; tiglyl carnitine; glutaryl carnitine; O-hexanoylcarnitine; octenoyl carnitine; O-octanoyl-L-carnitine; dodecenoyl carnitine; O-lauroyl-L-carnitine; decadienoyl carnitine; erucic acid; behenate; isovaleryl carnitine; O-tetradecanoyl-L-carnitine; tetradecadienoyl carnitine; tetradecenoyl carnitine; trans-4-hydroxy-L-proline; cobamamide; D-alanyl-D-alanine; beta-glucans; carnosine; deoxycholate; beta glucan-glycocholate complex; beta glucan-taurocholic acid complex; glycylglycine; Glycylleucine; Glycylphenylalanine; Gly-Pro; Glycylsarcosine; gums; guar gum-glycocholate complex; guar gum-taurocholic acid complex; Leucylglycine; Leucylleucine; pectin-glycocholate complex; pectin-taurocholic acid complex; L-prolylglycine; psyllium; psillium-glycocholic acid complex; psyllium-taurocholic acid complex; sorbitol; S-sulfo-L-cysteine; taurodeoxycholate; cysteaminium; 3'-dephospho-CoA(2-); FMN(3-); hypotaurine; hydroxide ion; pantetheine 4'-phosphate(2-); pantetheine; coenzyme Q10; ubiquinol-10; 3-(4-hydroxyphenyl)pyruvate; 3-methyl-2-oxobutanoate; 3-methyl-2-oxovalerate; 4-methyl-2-oxopentanoate; 5'-S-methyl-5'-thioadenosine; 5-oxoprolinate; S-adenosyl-L-homocysteine; 5-amino-1-(5-phospho-D-ribosyl)imidazole-4-carboxamide(2-); anthranilate; N-carbamoyl-L-aspartate(2-); (S)-malate(2-); aldehydo-L-iduronate; cis-aconitate(3-); sn-glycerol 3-phosphate(2-); All-trans-Retinal; 12-HT or M-VI, 12-hydroxy tacrolimus; 13,31-O-Didesmethyl-tacrolimus; 13-O-desmethyl tacrolimus, 13-DMT or M-I; 1,4-Dihydroxy-midazolam; 13,15-O-didesmethyl tacrolimus; 15, 31-O-Didesmethyl-tacrolimus; 15-DMT or M-III, 15-O-desmethyl tacrolimus; 1-hydroxy S-ibuprofen-glucuronide; 1'-OH-midazolam-glucuronide; 1'-OH-midazolam; 2-hydroxy-atorvastatin-acid / ortho-hydroxy-atorvastatin acid; 2-hydroxy-atorvastatin-acyl-glucuronide; 2-hydroxy-atorvastatin-lactone / ortho-hydroxy-atorvastatin lactone; 2-hydroxy-atorvastatin-lactone-glucuronide; 2-hydroxy S-ibuprofen-glucuronide; 31-DMT or M-II, 31-O-desmethyl tacrolimus; 3'-alpha,5'beta-dihydroxy-pravastatin / 3'-alpha5'beta6'beta-trihydroxy pravastatin; 3',5'-dihydrodiol-simvastatin-lactone form; 3-hydroxy S-ibuprofen-glucuronide; 3''-hydroxy-lovastatin acid form; 3'-S-hydroxy-pravastatin; 3'-S-hydroxy-pravastatin-tetranor; 3'-hydroxy-simvastatin-acid form; 3-alpha-iso-pravastatin; 3-hydroxy-acetaminophen; 4-beta-OH-gliclazide; 4-hydroxy-atorvastatin-acid / para-hydroxy-atorvastatin acid; 4-hydroxy-atorvastatin-lactone / para-hydroxy-atorvastatin lactone; 4-OH-midazolam-glucuronide; 4-OH-midazolam; 3-keto-5,6,-dihydroxy-pravastatin; 5,6-epoxy-3-alpha-iso-pravastatin; 5-hydroxy-fluvastatin; 5-hydroxy-fluvastatin-glucuronide; 6-alpha-OH-gliclazide; 6-beta-OH-gliclazide; 6-beta-OH-gliclazide-glucuronide; 6'-beta-carboxy-simvastatin-acid form; 6-epipravastatin; 6'-beta-hydroxy-lovastatin lactone form; 6'-beta-hydroxy-methyl-simvastatin-acid form; 6'-beta-hydroxy simvastatin acid; 6'-exomethylene-lovastatin-acid form; 6'-exomethylene-lovastatin lactone form; 6-hydroxy-fluvastatin; 6-hydroxy-fluvastatin-glucuronide; 7-alpha-OH-gliclazide; 7-beta-OH-gliclazide; 7-beta-OH-gliclazide-glucuronide.

Boundary reactions, extracellular space, both ways: 7-hydroxy-3-alpha-iso-pravastatin; acetaminophen/paracetamol; Acetaminophen glucuronide; acetaminophen glutathione conjugate; allopurinol; AM19 (cyclosporine); AM1A4N (cyclosporine); AM1Ac (cyclosporine); AM1A (cyclosporine); AM1AL (cyclosporine); AM1c4N9 (cyclosporine); AM1c9 (cyclosporine); AM1c (cyclosporine); AM1c-glucuronide (cyclosporine); AM1 (cyclosporine); AM4N9 (cyclosporine); AM4N (cyclosporine); AM9 (cyclosporine); atorvastatin-acid; atorvastatin-lactone; R-carboxy ibuprofen; S-carboxy ibuprofen; S-carboxy ibuprofen glucuronide; carboxy-gliclazide; cerivastatin; cerivastatin-M1; cerivastatin-M23; cerivastatin-M24; cyclosporine; cyclosporine-sulphate; cysteine-conjugate-acetaminophen; deoxy-fluvastatin-dinor; N-desisopropyl-fluvastatin; dehydro-gliclazide; desacyl dehydro-pravastatin; 31-O-Desmethyl,19-Hydroxy,37, 39-Epoxy-tacrolimus; fluvastatin; des-isopropyl-dihydro-fluvastatin-tetranor; des-isopropyl-dihydro-fluvastatin-tetranor-glucuronide; glucuronide-conjugate of 3-methoxy-acetaminophen; Gliclazide; glucuronide-thiomethyl-acetaminophen conjugate; ibuprofen acyl glucuronide; 3'-hydroxy-iso-delta-4',5'-hydroxy acid form of lovastatin; Losartan-E3174/ losartan-M6; Losartan; Losartan-N1-glucuronide; Losartan-M1; Losartan-M2; Losartan-M4 (glucuronide derivative); Losartan-M5; Losartan-N2-glucuronide / Losartan-M7; lovastatin lactone form; Midazolam; Midazolam-glucuronide; acetaminophen-mercapturate-conjugate/N-acetyl-cysteine-acetaminophen; Methyl-hydroxy-gliclazide; N-desmethyl-rosuvastatin; lactone form of nifedipine; oxypurinol; oxypurinol-1-riboside; oxypurinol-7-riboside; des-isoproylpropionic-acid-fluvastatin; pitavastatin; pitavastatin-lactone; pitavastatin-M3; pravastatin; pravastatin glucuronide; rosuvastatin; rosuvastatin-5S-lactone; sulphate-conjugate-3-methoxy-acetaminophen; simvastatin lactone form; simvastatin dihydroxy acid form; sulphate-conjugate of thiomethyl-acetaminophen; sulphate-conjugate-acetaminophen; Tacrolimus; taurine conjugate of S-ibuprofen; threo-isomer of fluvastain; trans-lactone-fluvastatin; Torasemide; Torasemide-M1; Torasemide-M3; Torasemide-M5; triol metabolite of pravastatin; thiomethyl-sulphoxide-acetaminophen-glucuronide; thiomethyl-sulphoxide-acetaminophen-sulphate; lovastatin-hydroxyacid form; pitavastatin-M13.

Subsystem: Exchange/demand reaction